28117.0 (lanl/friendlyNets): Arginine and proline metabolism
Organism: Alistipes putredinis
7 reactions and 5 genes.
The model file names no subsystems; reactions are grouped by the subsystem or pathway that their identifiers have in BiGG, VMH, KEGG or MetaCyc, so a group may be only a fragment of its pathway.

reaction | equation | compartment | EC | gene rule | PMID
L-arginine carboxy-lyase (agmatine-forming) | L-Arginine + H+ => Agmatine + CO2 | cytosol | 4.1.1.19 | UKI40117.1 or UKI39233.1 | -
4-Aminobutyraldehyde:NAD+ oxidoreductase | 4-Aminobutanal + H2O + NADP => GABA + NADPH + 2 H+ | cytosol | 1.2.1.3 | UKI39322.1 or UKI40125.1 | -
4-aminobutanal:NAD+ 1-oxidoreductase | H2O + NAD + 4-Aminobutanal => NADH + 2 H+ + GABA | cytosol | 1.2.1.-, 1.2.1.19, 1.2.1.3 | UKI39322.1 or UKI40125.1 | -
L-glutamate 5-semialdehyde dehydratase (spontaneous) | L-Glutamate5-semialdehyde => H2O + H+ + 1-Pyrroline-5-carboxylate | cytosol | - | - | -
L-Proline:NADP+ 5-oxidoreductase | L-Proline + NADP <=> 1-Pyrroline-5-carboxylate + NADPH + 2 H+ | cytosol | 1.5.1.2 | UKI39958.1 | -
L-Proline:NAD+ 5-oxidoreductase | NAD + L-Proline <=> NADH + 2 H+ + 1-Pyrroline-5-carboxylate | cytosol | 1.5.1.2 | UKI39958.1 | -
L-ornithine ammonia-lyase (cyclizing; L-proline-forming) | Ornithine => NH3 + L-Proline | cytosol | 4.3.1.12 | - | -